Path2Models BMID000000142429: Zeatin biosynthesis
Organism: Helicobacter pylori (strain v225d)
1 reaction and 1 gene.
The model assigns no subsystems; reactions are grouped by the KEGG pathway of their KEGG reaction, so a group may be only a fragment of its pathway. Arrows are two-way because the pipeline did not curate directions.

- Dimethylallyl diphosphate + polynucleotide <-> diphosphate(3-) + tRNA containing 6-isopentenyladenosine in the intracellular. delta2-isopentenyl-diphosphate:tRNA isopentenyltransferase (EC 2.5.1.75, 2.5.1.8), encoded by HPV225_1436. KEGG R01122.